Pyrimidine synthesis in Salmonella enterica subsp enterica serovar Enteritidis str CDC 2010K 1445
Subsystem of AGORA2 Salmonella enterica subsp enterica serovar Enteritidis str CDC 2010K 1445, a genome-scale metabolic model of Salmonella enterica subsp enterica serovar Enteritidis str CDC 2010K 1445, version 2.01. It holds 23 reactions and 17 genes.

- 2 ATP + L-glutamine + H2O + Bicarbonate → 2 ADP + Carbamoyl phosphate + L-glutamate + 2 H+ + phosphate in the cytosol. Carbamoyl-Phosphate Synthase (Glutamine-Hydrolysing) (EC 6.3.5.5), encoded by 886717.3.3155_4.peg or 886717.3.3156_1.peg.
- L-aspartate + Carbamoyl phosphate → N-Carbamoyl-L-aspartate + H+ + phosphate in the cytosol. aspartate carbamoyltransferase (EC 2.1.3.2), encoded by 886717.3.3638_5.peg.
- (S)-dihydroorotate + H2O ⇌ N-Carbamoyl-L-aspartate + H+ in the cytosol. Dihydroorotase (EC 3.5.2.3), encoded by 886717.3.2033_6.peg.
- ATP + L-glutamine + H2O + UTP → ADP + CTP + L-glutamate + 2 H+ + phosphate in the cytosol. CTP Synthase (Glutamine) (EC 6.3.4.2), encoded by 886717.3.1447_19.peg.
- (S)-dihydroorotate + Ubiquinone-8 → Orotate + Ubiquinol-8 in the cytosol. dihydoorotic acid dehydrogenase (quinone8) (EC 1.3.5.2), encoded by 886717.3.4142_12.peg.
- Orotate + 5-Phospho-alpha-D-ribose 1-diphosphate → Orotidine 5-phosphate + Diphosphate in the cytosol. Orotidine-5-phosphate pyrophosphate phosphoribosyltransferase (EC 2.4.2.10), encoded by 886717.3.331_13.peg.
- H+ + Orotidine 5-phosphate → CO2 + UMP in the cytosol. Orotidine-5-Phosphate Decarboxylase (EC 4.1.1.23), encoded by 886717.3.2627_14.peg.
- (S)-dihydroorotate + Menaquinone 8 → Menaquinol 8 + Orotate in the cytosol. dihydroorotic acid (menaquinone-8) (EC 1.3.5.2), encoded by 886717.3.4142_12.peg.
- ATP + Uridine → ADP + H+ + UMP in the cytosol. Uridine Kinase (ATP:Uridine) (EC 2.7.1.213, 2.7.1.48), encoded by SEEE1445_RS29210.
- Cytidine + dCTP → CMP + dCDP + H+ in the cytosol. cytidine kinase (dCTP:Cytidine) (EC 2.7.1.48), encoded by SEEE1445_RS29210.
- Cytidine + dUTP → CMP + dUDP + H+ in the cytosol. cytidine kinase (dUTP:Cytidine) (EC 2.7.1.48), encoded by SEEE1445_RS29210.
- Cytidine + dATP → CMP + dADP + H+ in the cytosol. cytidine kinase (dATP:Cytidine) (EC 2.7.1.48), encoded by SEEE1445_RS29210.
- Cytidine + dGTP → CMP + dGDP + H+ in the cytosol. cytidine kinase (dGTP:Cytidine) (EC 2.7.1.48), encoded by SEEE1445_RS29210.
- Cytidine + dTTP → CMP + dTDP + H+ in the cytosol. cytidine kinase (dTTP:Cytidine) (EC 2.7.1.48), encoded by SEEE1445_RS29210.
- GTP + Uridine → GDP + H+ + UMP in the cytosol. uridine kinase (GTP:Uridine) (EC 2.7.1.48), encoded by SEEE1445_RS29210.
- ITP(3-) + Uridine → H+ + IDP(3-) + UMP in the cytosol. uridine kinase (ITP:Uridine) (EC 2.7.1.48), encoded by SEEE1445_RS29210.
- Uridine + UTP → H+ + UDP + UMP in the cytosol. uridine kinase (UTP:Uridine) (EC 2.7.1.48), encoded by SEEE1445_RS29210.
- dCTP + Uridine → dCDP + H+ + UMP in the cytosol. uridine kinase (dCTP:Uridine) (EC 2.7.1.48), encoded by SEEE1445_RS29210.
- dUTP + Uridine → dUDP + H+ + UMP in the cytosol. uridine kinase (dUTP:Uridine) (EC 2.7.1.48), encoded by SEEE1445_RS29210.
- dATP + Uridine → dADP + H+ + UMP in the cytosol. uridine kinase (dATP:Uridine) (EC 2.7.1.48), encoded by SEEE1445_RS29210.
- dGTP + Uridine → dGDP + H+ + UMP in the cytosol. uridine kinase (dGTP:Uridine) (EC 2.7.1.48), encoded by SEEE1445_RS29210.
- dTTP + Uridine → dTDP + H+ + UMP in the cytosol. uridine kinase (dTTP:Uridine) (EC 2.7.1.48), encoded by SEEE1445_RS29210.
- alpha-D-Ribose 5-phosphate + uracil ⇌ H2O + Pseudouridine 5-phosphate in the cytosol. yUMP synthetase (EC 4.2.1.70), encoded by (SEEE1445_RS26520 and SEEE1445_RS32565) or (SEEE1445_RS38795 and SEEE1445_RS29695 and SEEE1445_RS36275 and SEEE1445_RS33795 and SEEE1445_RS42020 and SEEE1445_RS33545).

Genes: 886717.3.3638_5.peg, 886717.3.3155_4.peg, 886717.3.3156_1.peg, 886717.3.1447_19.peg, 886717.3.4142_12.peg, 886717.3.2033_6.peg, 886717.3.2627_14.peg, 886717.3.331_13.peg, SEEE1445_RS29210, SEEE1445_RS26520, SEEE1445_RS32565, SEEE1445_RS38795, SEEE1445_RS29695, SEEE1445_RS36275, SEEE1445_RS33795, SEEE1445_RS42020, SEEE1445_RS33545